AGORA2 Salmonella enterica subsp enterica serovar Heidelberg str SL486: Exchange/demand reaction
Organism: Salmonella enterica subsp enterica serovar Heidelberg str SL486
212 reactions and 80 genes.

reaction | equation | compartment | EC | gene rule | PMID
Demand for ATP, Cytosolic | ATP + H2O → ADP + H+ + phosphate | cytosol | - | - | -
DNA replication | → DNA replication | cytosol | - | SEHB_RS05720 and SEHB_RS13725 and SEHB_RS17725 and SEHB_RS12855 and (SEHB_RS08825 or WP_000059093.1) and unknown genes and (SEHB_RS08810 or WP_000072047.1) and SEHB_RS12890 and SEHB_RS19785 and SEHB_RS15695 and unknown gene and SEHB_RS02260 and SEHB_RS01460 and (SEHB_RS13035 or SEHB_RS10850 or WP_000918865.1) and unknown gene and SEHB_RS08820 and unknown gene and SEHB_RS21375 and SEHB_RS18260 and unknown genes and (WP_001281271.1 or SEHB_RS10215) | -
Protein biosynthesis | → Protein biosynthesis | cytosol | - | (SEHB_RS01380 or SEHB_RS17720) and unknown genes and SEHB_RS13030 and unknown gene and SEHB_RS03800 and SEHB_RS13360 and unknown genes and SEHB_RS17260 and unknown gene and SEHB_RS01385 and SEHB_RS03795 and unknown gene and SEHB_RS01720 and unknown genes and SEHB_RS03670 and unknown genes and SEHB_RS22440 and unknown genes and SEHB_RS13465 and SEHB_RS08830 and SEHB_RS22735 and SEHB_RS07905 and SEHB_RS20020 and (SEHB_RS22405 or WP_001285165.1) and unknown gene and SEHB_RS15290 and SEHB_RS06650 and SEHB_RS08270 and SEHB_RS16145 and unknown gene and SEHB_RS06875 and unknown gene and SEHB_RS22535 and unknown gene and SEHB_RS09625 and SEHB_RS11005 and SEHB_RS15305 and unknown gene and SEHB_RS18960 and unknown genes and SEHB_RS22705 and SEHB_RS03805 and (SEHB_RS21300 or SEHB_RS21625) and unknown genes and SEHB_RS07900 and unknown genes and (SEHB_RS07035 or SEHB_RS17100) and SEHB_RS02270 and SEHB_RS22650 and unknown gene and SEHB_RS13670 and SEHB_RS08265 and unknown genes and SEHB_RS14185 and SEHB_RS03790 and unknown gene and SEHB_RS04355 and SEHB_RS12165 and SEHB_RS21400 and unknown gene and SEHB_RS06690 and unknown gene and SEHB_RS20035 and unknown gene and SEHB_RS13470 | -
RNA transcription | → RNA transcription | cytosol | - | SEHB_RS22660 and unknown gene and SEHB_RS13005 and SEHB_RS20025 and SEHB_RS21855 and unknown gene and (WP_001120159.1 or SEHB_RS13040) and unknown gene and SEHB_RS21845 and (SEHB_RS13380 or WP_001031038.1) and SEHB_RS10750 and unknown gene and (SEHB_RS08835 or WP_000239725.1) | -
Boundary reactions, cytosol, leaves the system: 4-Hydroxy-benzyl alcohol; 5-deoxyribose; 5-Methylthio-D-ribose; glycolaldehyde; Hydroquinone.
Boundary reactions, cytosol, both ways: 4,5-dihydroxy-2,3-pentanedione; Produced biomass; Peptidoglycan polymer (n-1 subunits); 5,6-Dimethylbenzimidazole.
Boundary reactions, extracellular space, both ways: (S)-propane-1,2-diol; 1,5-Diaminopentane; meso-2,6-Diaminoheptanedioate; 2-Dehydro-3-deoxy-D-gluconate; (3,4-dihydroxyphenyl)acetate; 3-Hydroxyphenylacetate; 4-Aminobutanoate; 4-Aminobenzoate; (4-hydroxyphenyl)acetaldehyde; 5-Aminosalicylic Acid (Mesalamine); 5-Fluorouracil; 7-Aminoclonazepam; chenodeoxycholate; Acetate; N-Acetyl-5-Aminosalicylic Acid; Acetaldehyde; N-acetyl-D-glucosamine; N-Acetylisoniazid; N-acetylneuraminate; Adenine; Adenosine; Adenosylcobalamin; 2-Oxoglutarate; D-alanine; L-alanine; L-alanyl-L-aspartate; L-alanyl-L-glutamine; L-alanyl-L-glutamate; L-alanylglycine; L-alanyl-L-histidine; L-alanyl-L-leucine; L-alanyl-L-threonine; 7-Amino Nitrozepam; L-arabinose; Arabinotriose; Arbutin; L-arginine; L-aspartate; (R)-3-hydroxybutyrate; benzoate; Benzamide; calcium(2+); Cob(I)alamin; Cob(II)alamin; Cadmium; L-cysteinylglycine; Chloramphenicol; Cholate; Citrate; Chloride; Carbon dioxide; Co2+; L-Carnitine; cytosine; crotonobetaine; Cu2+; L-cysteine; Cytidine; Clonazepam; 2-deoxyadenosine; deoxycholic acid; Deoxycytidine; Gemcitabine; 2,2-Difluorodeoxyuridine; glycochenodeoxycholate; Deoxyguanosine; 5,6-Dihydro-5-fluorouracil; Deoxyinosine; 2-deoxy-D-ribose; Deoxyuridine; Ethanolamine; Ethanol; 5-Fluorocytosine; Fe2+; Fe3+; Ferrichrome; Folate; Formate; D-Fructose; L-Fucose 1-phosphate; L-fucose; Fumarate; D-Glucose 6-phosphate; D-Galactose; D-Galactarate; D-Galactonate; galactitol; D-Galacturonate; D-Glucosamine; gamma-butyrobetaine; glycolaldehyde; glycocholate; D-glucose; D-gluconate; D-glucarate(2-); D-glucuronate; L-glutamine; L-glutamate; Glycine; Glycyl-L-asparagine; Glycyl-L-aspartate; glycine betaine; Glycerol; Glycerol 3-phosphate; Gly-Cys; Glycyl-L-glutamine; Glycyl-L-glutamate; Glycylleucine; Glycyl-L-methionine; Glycylphenylalanine; Glycylproline; Glycyl-L-tyrosine; Guanosine; proton; Water; Hydrogen sulfide; Hexadecanoate (n-C16:0); Hg2+; L-histidine; Hypoxanthine; L-Idonate; L-isoleucine; Inosine; Isoniazid; potassium; D-lactate; L-lactate; L-leucine; L-lysine; L-malate; Maltose; Maltohexaose; maltotriose; D-Mannose; D-Mannose 6-phosphate; mannotriose (beta-1,4); Melibiose; D-Methionine; L-methionine; L-methionyl-L-alanine; L-methionine-R-sulfoxide; L-Methionine Sulfoxide; magnesium; Mn2+; D-Mannitol; Sodium; Nitrosochloramphenicol; Ammonium; nickel; NMN.
Boundary reactions, extracellular space, both ways: Nitrite; Nitrate; Nitrazepam, Benzalin, Neozepam; O2; Oxaloacetate; octadecanoate (n-C18:0); Ornithine; oxalate(2-); Lead; L-phenylalanine; Protoheme; hydrogenphosphate; (R)-Pantothenate; Propionate; Diphosphate; Phenylpropanoate; L-proline; Putrescine; Pyruvate; D-ribose; L-Rhamnose; Salicin; D-glucitol; D-serine; L-serine; Siroheme; sulfate; Spermidine; Succinate; Sucrose; Taurine; taurocholate; taurochenodeoxycholate; Taurodeoxycholic acid; Thiamin; L-threonine; Thymidine; Trehalose; L-tryptophan; thiosulfate(2-); tetradecanoate (n-C14:0); L-tyrosine; uracil; Uridine; L-valine; Xanthine; xanthosine; aldehydo-D-xylose; Zinc.